Organism: Bos taurus
Category: Metabolite Pathway / Metabolic
Propagated by homology from SMP0021226

Description:
A triglyceride (TG, triacylglycerol, TAG, or triacylglyceride) is an ester derived from glycerol and three fatty acids. Triglycerides are the main constituents of body fat in humans and other animals, as well as vegetable fat. They are also present in the blood to enable the bidirectional transference of adipose fat and blood glucose from the liver, and are a major component of human skin oils. (Wikipedia) De novo biosynthesis of triglycerides is also known as the phosphatidic acid pathway, and it is mainly associated with the liver and adipose tissue. All membrane-localized enzymes are coloured dark green in the image. First, dihydroxyacetone phosphate (or glycerone phosphate) from glycolysis is used by the cytosolic enzyme glycerol-3-phosphate dehydrogenase [NAD(+)] to synthesize sn-glycerol 3-phosphate. Second, the mitochondrial outer membrane enzyme glycerol-3-phosphate acyltransferase esterifies an acyl-group to the sn-1 position of sn-glycerol 3-phosphate to form 1-acyl-sn-glycerol 3-phosphate (lysophosphatidic acid or LPA). The next three steps are localized to the endoplasmic reticulum membrane. The enzyme 1-acyl-sn-glycerol-3-phosphate acyltransferase converts LPA into phosphatidic acid (1,2-diacyl-sn-glycerol 3-phosphate) by esterifying an acyl-group to the sn-2 position of the glycerol backbone. Next, magnesium-dependent phosphatidate phosphatase catalyzes the conversion of phosphatidic acid into diacylglycerol. Last, the enzyme diacylglycerol O-acyltransferase synthesizes triacylglycerol from diacylglycerol and a fatty acyl-CoA.

Proteins:
Glycerol-3-phosphate dehydrogenase [NAD(+)], cytoplasmic (GPD1, Q5EA88)

Metabolites:
Coenzyme A; DG(16:1(9Z)/16:0/0:0); Dihydroxyacetone phosphate; Glycerol 3-phosphate; Hydrogen Ion; LysoPA(16:1(9Z)/0:0); NAD; NADH; PA(16:1(9Z)/16:0); Palmitoleyl-CoA; Phosphate; Stearidonoyl-CoA; TG(16:1(9Z)/16:0/18:4(6Z,9Z,12Z,15Z)); Water

Reactions among these elements:
1. PA(16:1(9Z)/16:0) + Water => DG(16:1(9Z)/16:0/0:0) + Phosphate; enzyme: Phosphatidate phosphatase
2. DG(16:1(9Z)/16:0/0:0) + Stearidonoyl-CoA => TG(16:1(9Z)/16:0/18:4(6Z,9Z,12Z,15Z)) + Coenzyme A; enzyme: Diacylglycerol O-acyltransferase
3. Dihydroxyacetone phosphate + NADH => Glycerol 3-phosphate + NAD; enzyme: Glycerol-3-phosphate dehydrogenase [NAD(+)], cytoplasmic (GPD1)
4. Palmitoleyl-CoA + Glycerol 3-phosphate => Coenzyme A + LysoPA(16:1(9Z)/0:0); enzyme: Glycerol-3-phosphate acyltransferase (GNPAT), glycerol-3-phosphate acyltransferase

References:
PMID 16305752, PMID 16276094, PMID 11860120, PMID 19393038, PMID 11827942, PMID 12077321

Pathway: De Novo Triacylglycerol Biosynthesis TG(16:1(9Z)/16:0/18:4(6Z,9Z,12Z,15Z)) (SMP0154464)